AGORA2 Blautia torques ERR1203943, a genome-scale metabolic model of Blautia torques ERR1203943: subsystems with one or two reactions

Butanoate metabolism
1. Acetyl-CoA:acetoacetyl-CoA transferase, reversible, EC 2.8.3.8
   Acetoacetyl-CoA + Acetate <-> Acetoacetate + Acetyl-CoA  (cytosol)
   Genes: ERR1203943.contigs.RAST.CDS.1210 and unknown gene
2. Acetyl-CoA:butyrate-CoA transferase, reversible, EC 2.8.3.8
   Acetate + Butanoyl-CoA <-> Acetyl-CoA + Butyrate  (cytosol)
   Genes: ERR1203943.contigs.RAST.CDS.1210 and unknown gene

Fatty acid oxidation
1. Acetyl Coenzyme A Acp Transacylase, EC 2.3.1.38
   acyl carrier protein + Acetyl-CoA <-> Acetyl-ACP + CoA  (cytosol)
   Genes: ERR1203943.contigs.RAST.CDS.608 and ERR1203943.contigs.RAST.CDS.613
2. Malonyl Coenzyme A-Acp Transacylase, EC 2.3.1.85
   acyl carrier protein + Malonyl-CoA <-> CoA + Malonyl-[acyl-carrier protein]  (cytosol)
   Genes: ERR1203943.contigs.RAST.CDS.610

Beta-alanine metabolism
1. Aspartate 1-Decarboxylase, EC 4.1.1.11, 4.1.1.15
   L-aspartate + H+ -> beta-alanine + CO2  (cytosol)
   Genes: ERR1203943.contigs.RAST.CDS.956

Nucleotide sugar metabolism
1. Glucose-1-Phosphate Thymidylyltransferase, EC 2.7.7.24
   dTTP + D-Glucose 1-phosphate + H+ -> dTDP-glucose(2-) + Diphosphate  (cytosol)
   Genes: ERR1203943.contigs.RAST.CDS.820 or ERR1203943.contigs.RAST.CDS.1652
2. DTDPglucose 4, 6-Dehydratase, EC 4.2.1.46
   dTDP-glucose(2-) -> dTDP-4-dehydro-6-deoxy-alpha-D-glucose(2-) + H2O  (cytosol)
   Genes: ERR1203943.contigs.RAST.CDS.819

Lipopolysaccharide biosynthesis
1. Glucosyltransferase IV, reversible, EC 2.4.1.-
   phosphate + Sucrose <-> D-Fructose + D-Glucose 1-phosphate  (cytosol)
   Genes: ERR1203943.contigs.RAST.CDS.1991 or ERR1203943.contigs.RAST.CDS.2309
2. dTDP-4-dehydrorhamnose reductase, reversible, EC 1.1.1.133
   dTDP-4-dehydro-6-deoxy-L-mannose(2-) + H+ + NADPH <-> dTDP-L-rhamnose + NADP+  (cytosol)
   Genes: ERR1203943.contigs.RAST.CDS.1604

tRNA Charging
1. glutamyl-tRNA reductase, EC 1.2.1.70
   L-Glutamyl-tRNA(Glu) + H+ + NADPH -> L-Glutamate 1-semialdehyde + NADP+ + tRNA (Glu)  (cytosol)
2. Glutamyl-tRNA synthetase, EC 6.1.1.17
   ATP + L-glutamate + tRNA (Glu) -> AMP + L-Glutamyl-tRNA(Glu) + Diphosphate  (cytosol)
   Genes: ERR1203943.contigs.RAST.CDS.2428

Tetrahydrobiopterin metabolism
1. GTP Cyclohydrolase I, EC 3.5.4.16
   GTP + H2O -> 7,8-dihydroneopterin 3-triphosphate(4-) + Formate + H+  (cytosol)
   Genes: ERR1203943.contigs.RAST.CDS.1068

Miscellaneous
1. Carboxylic Acid Dissociation, EC 4.2.1.1
   CO2 + H2O <-> H+ + Bicarbonate  (cytosol)

Squalene and cholesterol synthesis
1. Isopentenyl-Diphosphate D-Isomerase, EC 5.3.3.2
   Isopentenyl diphosphate <-> Dimethylallyl diphosphate  (cytosol)
   Genes: ERR1203943.contigs.RAST.CDS.2133

Oxidative phosphorylation
1. Inorganic Diphosphatase, EC 3.6.1.1
   H2O + Diphosphate -> H+ + 2 phosphate  (cytosol)
   Genes: ERR1203943.contigs.RAST.CDS.1014

Others
1. NADPH protein-disulfide oxidoreductase
   NADP+ + Protein dithiol <-> H+ + NADPH + Protein disulfide  (cytosol)
   Genes: ERR1203943.contigs.RAST.CDS.293

Selenoamino acid metabolism
1. Selenophosphate Synthase, EC 2.7.9.3
   ATP + H2O + Selenide -> AMP + phosphate + Selenophosphate  (cytosol)
   Genes: ERR1203943.contigs.RAST.CDS.574

Naphthalene degradation
1. Acetyl-CoA:acetoacetyl-CoA transferase, alpha subunit (EC 2.8.3.8), EC 2.8.3.-
   Naphthyl-2-methyl-succinic acid + Succinyl-CoA <-> Naphthyl-2-methyl-succinyl-CoA + Succinate  (cytosol)
   Genes: ERR1203943.contigs.RAST.CDS.1210 and unknown gene

ROS detoxification
1. hydrogen peroxide reductase (thioredoxin), EC 1.11.1.7
   Hydrogen peroxide + Reduced thioredoxin -> 2 H2O + Oxidized thioredoxin  (cytosol)
   Genes: ERR1203943.contigs.RAST.CDS.1493 or ERR1203943.contigs.RAST.CDS.501

Sulfur metabolism
1. Thioredoxin reductase (EC 1.8.1.9)
   H+ + NADPH + Oxidized thioredoxin <-> NADP+ + Reduced thioredoxin  (cytosol)
   Genes: ERR1203943.contigs.RAST.CDS.482